One subsystem of Model Exported from COBRA Toolbox (hongzhonglu/yeast_GEM_multi_omics_analysis), a genome-scale metabolic model of Saccharomyces cerevisiae S288C: 11 reactions and 11 genes.

1. 2-dehydropantoate 2-reductase
   2-dehydropantoate + H+ + NADPH -> (R)-pantoate + NADP(+)  (cytoplasm)
   Genes: PAN5 [YHR063C]

2. pantothenate synthase
   (R)-pantoate + ATP + beta-alanine -> (R)-pantothenate + AMP + diphosphate + H+  (cytoplasm)
   Genes: PAN6 [YIL145C]

3. pantothenate kinase
   (R)-pantothenate + ATP -> (R)-4'-phosphopantothenic acid + ADP + H+  (cytoplasm)
   Genes: CAB1 [YDR531W]

4. phosphopantothenate-cysteine ligase
   (R)-4'-phosphopantothenic acid + CTP + L-cysteine -> CMP + diphosphate + H+ + N-[(R)-4-phosphonopantothenoyl]-L-cysteine  (cytoplasm)
   Genes: CAB2 [YIL083C]

5. phosphopantothenoylcysteine decarboxylase
   H+ + N-[(R)-4-phosphonopantothenoyl]-L-cysteine -> CO2 + pantetheine 4'-phosphate  (cytoplasm)
   Genes: CAB3 [YKL088W] and SIS2 [YKR072C] and VHS3 [YOR054C]

6. pantetheine-phosphate adenylyltransferase
   ATP + H+ + pantetheine 4'-phosphate -> 3'-dephospho-CoA + diphosphate  (cytoplasm)
   Genes: CAB4 [YGR277C]

7. dephospho-CoA kinase
   3'-dephospho-CoA + ATP -> ADP + CoA + H+  (cytoplasm)
   Genes: CAB5 [YDR196C]

8. 3-methyl-2-oxobutanoate hydroxymethyltransferase
   3-methyl-2-oxobutanoate + 5,10-methylenetetrahydrofolate + H2O -> 2-dehydropantoate + THF  (cytoplasm)
   Genes: ECM31 [YBR176W]

9. acyl carrier protein synthase
   CoA + H2O -> adenosine 3',5'-bismonophosphate + 2 H+ + pantetheine 4'-phosphate  (cytoplasm)
   Genes: PPT2 [YPL148C]

10. panthetheine-phosphate adenylyltransferase
   ATP + H+ + pantetheine 4'-phosphate -> 3'-dephospho-CoA + diphosphate  (cytoplasm)

11. dephospho-CoA kinase
   3'-dephospho-CoA + ATP -> ADP + CoA + H+  (cytoplasm)
   Genes: CAB5 [YDR196C]

Subsystem: Pantothenate and coa biosynthesis